Path2Models BMID000000141669: Tyrosine metabolism
Organism: Geobacillus thermoglucosidasius (strain C56-YS93)
23 reactions and 24 genes.
The model assigns no subsystems; reactions are grouped by the KEGG pathway of their KEGG reaction, so a group may be only a fragment of its pathway. Arrows are two-way because the pipeline did not curate directions.

1. Succinate-semialdehyde:NADP+ oxidoreductase, EC 1.2.1.16, 1.2.1.79
   2 H(+) + succinate(2-) + NADPH ⇌ 4-oxobutanoate + H2O + NADP(+)  (intracellular)
   Genes: Geoth_3496
   KEGG R00714

2. 5-carboxymethyl-2-hydroxymuconic-semialdehyde:NADP+ oxidoreductase, EC 1.1.1.312, 1.2.1.45
   H(+) + H(+) + (3E)-5-oxopent-3-ene-1,2,5-tricarboxylate + NADPH ⇌ 5-Carboxymethyl-2-hydroxymuconic semialdehyde + H2O + NADP(+)  (intracellular)
   Genes: Geoth_0538
   KEGG R04419

3. 5-carboxymethyl-2-hydroxymuconic-semialdehyde:NAD+ oxidoreductase, EC 1.1.1.312, 1.2.1.45, 1.2.1.60
   2 H(+) + NADH(2-) + (3E)-5-oxopent-3-ene-1,2,5-tricarboxylate ⇌ 5-Carboxymethyl-2-hydroxymuconic semialdehyde + H2O + NAD(+)  (intracellular)
   Genes: Geoth_0538
   KEGG R04418

4. Succinate-semialdehyde:NAD+ oxidoreductase, EC 1.2.1.16, 1.2.1.24
   2 H(+) + NADH(2-) + succinate(2-) ⇌ 4-oxobutanoate + H2O + NAD(+)  (intracellular)
   Genes: Geoth_3496 or MetaCyc_GHH3_3569_MONOMER
   KEGG R00713

5. 3,4-dihydroxyphenylethyleneglycol:NAD+ oxidoreductase, EC 1.1.1.1
   3,4-dihydroxyphenylethyleneglycol + NAD(+) ⇌ H(+) + NADH(2-) + 3,4-dihydroxymandelaldehyde  (intracellular)
   Genes: Geoth_1917 or Geoth_3108 or Geoth_3823 or Geoth_3897 or MetaCyc_GHH3_1618_MONOMER or MetaCyc_GHH3_1968_MONOMER or MetaCyc_GHH3_1992_MONOMER or MetaCyc_GHH3_2282_MONOMER or MetaCyc_GHH3_2377_MONOMER or MetaCyc_GHH3_3627_MONOMER or MetaCyc_GHH3_3919_MONOMER
   KEGG R04880

6. 4-[(1R)-2-Amino-1-hydroxyethyl]-1,2-benzenediol:oxygen oxidoreductase(deaminating)(flavin-containing), EC 1.4.3.4
   H(+) + H2O + dioxygen + noradrenaline ⇌ H(+) + NH4(+) + 3,4-dihydroxymandelaldehyde + hydrogen peroxide  (intracellular)
   Genes: Geoth_1527
   KEGG R02532

7. 4-[(1R)-1-Hydroxy-2-(methylamino)ethyl]-1,2-benzenediol:oxygen oxidoreductase(deaminating)(flavin-containing), EC 1.4.3.4
   H2O + R-adrenaline + dioxygen ⇌ 3,4-dihydroxymandelaldehyde + hydrogen peroxide + methylammonium  (intracellular)
   Genes: Geoth_1527
   KEGG R02919

8. L-Metanephrine:oxygen oxidoreductase (deaminating) (flavin-containing), EC 1.4.3.4
   H(+) + H2O + dioxygen + Metanephrine ⇌ H(+) + 3-methoxy-4-hydroxyphenylglycolaldehyde + hydrogen peroxide + methylammonium  (intracellular)
   Genes: Geoth_1527
   KEGG R04894

9. L-Normetanephrine:oxygen oxidoreductase (deaminating) (copper-containing), EC 1.4.3.4
   H2O + dioxygen + L-Normetanephrine ⇌ NH4(+) + 3-methoxy-4-hydroxyphenylglycolaldehyde + hydrogen peroxide  (intracellular)
   Genes: Geoth_1527
   KEGG R04893

10. 4-(2-Aminoethyl)-1,2-benzenediol:oxygen oxidoreductase(deaminating)(flavin-containing), EC 1.4.3.21, 1.4.3.4, 1.4.3.6, 1.4.9.2
   H2O + dopamine + dioxygen ⇌ 3,4-dihydroxyphenylacetaldehyde + NH4(+) + hydrogen peroxide  (intracellular)
   Genes: Geoth_1527
   KEGG R04300

11. 3-Methoxytyramine:oxygen oxidoreductase (deaminating) (copper-containing), EC 1.4.3.4
   H2O + 3-methoxytyramine + dioxygen ⇌ NH4(+) + hydrogen peroxide + (4-hydroxy-3-methoxyphenyl)acetaldehyde  (intracellular)
   Genes: Geoth_1527
   KEGG R04890

12. Tyramine:oxygen oxidoreductase(deaminating)(flavin-containing), EC 1.4.3.21, 1.4.3.22, 1.4.3.4, 1.4.3.6, 1.4.9.2
   H2O + dioxygen + tyramine ⇌ NH4(+) + hydrogen peroxide + (4-hydroxyphenyl)acetaldehyde  (intracellular)
   Genes: Geoth_1527
   KEGG R02382

13. 4-Hydroxyphenylethanol:NAD+ oxidoreductase, EC 1.1.1.1, 1.1.1.90
   H(+) + NADH(2-) + (4-hydroxyphenyl)acetaldehyde ⇌ 2-(4-hydroxyphenyl)ethanol + NAD(+)  (intracellular)
   Genes: MetaCyc_GHH3_1618_MONOMER or MetaCyc_GHH3_1968_MONOMER or MetaCyc_GHH3_1992_MONOMER or MetaCyc_GHH3_2282_MONOMER or MetaCyc_GHH3_2377_MONOMER or MetaCyc_GHH3_3627_MONOMER or MetaCyc_GHH3_3919_MONOMER
   KEGG R04304

14. 4-hydroxyphenylacetate,NADH:oxygen oxidoreductase (3-hydroxylating), EC 1.14.14.9
   H2O + (3,4-dihydroxyphenyl)acetate + NAD(+) ⇌ H(+) + NADH(2-) + dioxygen + 4-hydroxyphenylacetate  (intracellular)
   Genes: Geoth_0530 or Geoth_1671
   KEGG R02698

15. 3-Hydroxyphenylacetate,NADH:oxygen oxidoreductase (3-hydroxylating), EC 1.14.14.9
   H2O + (3,4-dihydroxyphenyl)acetate + NAD(+) ⇌ H(+) + NADH(2-) + 3-hydroxyphenylacetate + dioxygen  (intracellular)
   Genes: Geoth_0530 or Geoth_1671
   KEGG R03299

16. L-Tyrosine:NAD+ oxidoreductase (deaminating), EC 1.4.1.20
   H2O + L-tyrosine zwitterion + NAD(+) ⇌ H(+) + NADH(2-) + NH4(+) + 3-(4-hydroxyphenyl)pyruvate  (intracellular)
   Genes: Geoth_1594
   KEGG R09830

17. L-tyrosine:2-oxoglutarate aminotransferase, EC 2.6.1.1, 2.6.1.5, 2.6.1.57, 2.6.1.9
   2-oxoglutarate + L-tyrosine zwitterion ⇌ 3-(4-hydroxyphenyl)pyruvate + L-glutamate  (intracellular)
   Genes: Geoth_1498 or Geoth_1472
   KEGG R00734

18. L-Tyrosine:oxygen oxidoreductase (deaminating), EC 1.4.3.2
   H(+) + H2O + dioxygen + L-tyrosine zwitterion ⇌ H(+) + NH4(+) + 3-(4-hydroxyphenyl)pyruvate + hydrogen peroxide  (intracellular)
   Genes: Geoth_1472 or Geoth_1498
   KEGG R00729

19. L-tyrosine:pyruvate aminotransferase, EC 2.6.1.58
   pyruvate + L-tyrosine zwitterion ⇌ 3-(4-hydroxyphenyl)pyruvate + L-alanine zwitterion  (intracellular)
   Genes: Geoth_1472 or Geoth_1498
   KEGG R09254

20. 4-hydroxy-2-oxo-heptandioate succinate semialdehyde-lyase (pyruvate-forming), EC 4.1.2.-, 4.1.2.n4
   4-oxobutanoate + pyruvate ⇌ 4-hydroxy-2-ketopimelate  (intracellular)
   Genes: MetaCyc_GHH3_551_MONOMER
   KEGG R01645, R01647

21. 5-Carboxymethyl-2-hydroxymuconate delta2,delta4-2-oxo,delta3-isomerase, EC 5.3.3.10
   (3E)-5-oxopent-3-ene-1,2,5-tricarboxylate ⇌ 5-Carboxy-2-oxohept-3-enedioate  (intracellular)
   Genes: Geoth_0537
   KEGG R04379

22. 5-oxopent-3-ene-1,2,5-tricarboxylate carboxy-lyase, EC 4.1.1.68
   H(+) + 5-Carboxy-2-oxohept-3-enedioate ⇌ CO(2) + 2-oxohept-3-enedioate  (intracellular)
   Genes: Geoth_0535 or Geoth_0536
   KEGG R04380

23. R04134, EC 5.3.3.-
   2-oxohept-3-enedioate ⇌ 2-Oxohept-3-enedioate  (intracellular)
   Genes: Geoth_0535 or Geoth_0536
   KEGG R04134